One subsystem of 1316414.3 (emmamglass/PATHGENN), a genome-scale metabolic model of Enterococcus sp. HSIEG1: 4 reactions and 2 genes.
The model file names no subsystems; reactions are grouped by the subsystem or pathway that their identifiers have in BiGG, VMH, KEGG or MetaCyc, so a group may be only a fragment of its pathway.
Gene identifiers with a prefix, such as cbb:CLD_2374, appear to be sequence matches in KEGG and can belong to other species.

1. Glycochenodeoxycholate amidohydrolase, EC 3.5.1.24
   Glycochenodeoxycholate + H2O <-> Glycine + Chenodiol  (cytosol)
   Genes: cbb:CLD_2374 or efm:M7W_1078

2. Glycocholate amidohydrolase, EC 3.5.1.24
   Glycocholate + H2O <-> Cholate + Glycine  (cytosol)
   Genes: cbb:CLD_2374 or efm:M7W_1078

3. Taurocholate amidohydrolase, EC 3.5.1.24
   Taurocholate + H2O <-> Taurine + Cholate  (cytosol)
   Genes: cbb:CLD_2374 or efm:M7W_1078

4. chenodeoxycholoyltaurine amidohydrolase, EC 3.5.1.24, 3.5.1.74
   Taurochenodeoxycholate + H2O <-> Taurine + Chenodiol  (cytosol)
   Genes: cbb:CLD_2374 or efm:M7W_1078

Subsystem: Primary bile acid biosynthesis